Cardiolipin Biosynthesis CL(20:2(11Z,14Z)/18:1(9Z)/20:2(11Z,14Z)/18:1(9Z)) (SMP0240597)

Organism: Homo sapiens
Category: Metabolite Pathway / Metabolic

Reactions among these elements
1. Dihydroxyacetone phosphate + NADH => Glycerol 3-phosphate + NAD; catalyst: Glycerol-3-phosphate dehydrogenase [NAD(+)], cytoplasmic (GPD1)
2. Eicosadienoyl-CoA + Glycerol 3-phosphate => Coenzyme A + LysoPA(20:2(11Z,14Z)/0:0); catalyst: Glycerol-3-phosphate acyltransferase (GPAM)

Proteins
Glycerol-3-phosphate dehydrogenase [NAD(+)], cytoplasmic (GPD1, P21695); 1-Acyl-sn-glycerol-3-phosphate acyltransferase epsilon (AGPAT5, Q9NUQ2); Phosphatidate cytidylyltransferase 2 (CDS2, O95674); CDP-diacylglycerol--glycerol-3-phosphate 3-phosphatidyltransferase, mitochondrial (PGS1, Q32NB8); Phosphatidylglycerophosphatase and protein-tyrosine phosphatase 1 (PTPMT1, Q8WUK0); Cardiolipin synthase (CRLS1, Q9UJA2); Glycerol-3-phosphate acyltransferase

Genes in the diagram
GPAM

Metabolites
Coenzyme A; Cytidine monophosphate; Cytidine triphosphate; Dihydroxyacetone phosphate; Eicosadienoyl-CoA; Glycerol 3-phosphate; Hydrogen Ion; LysoPA(20:2(11Z,14Z)/0:0); NAD; NADH; Oleoyl-CoA; PA(20:2(11Z,14Z)/18:1(9Z)); PG(16:0/16:0); Phosphate; Pyrophosphate; Water

Description
Cardiolipin (CL) is an important component of the inner mitochondrial membrane where it constitutes about 20% of the total lipid composition. It is essential for the optimal function of numerous enzymes that are involved in mitochondrial energy metabolism (Wikipedia). Cardiolipin biosynthesis occurs mainly in the mitochondria, but there also exists an alternative synthesis route for CDP-diacylglycerol that takes place in the endoplasmic reticulum. This second route may supplement this pathway. All membrane-localized enzymes are coloured dark green in the image. First, dihydroxyacetone phosphate (or glycerone phosphate) from glycolysis is used by the cytosolic enzyme glycerol-3-phosphate dehydrogenase [NAD(+)] to synthesize sn-glycerol 3-phosphate. Second, the mitochondrial outer membrane enzyme glycerol-3-phosphate acyltransferase esterifies an acyl-group to the sn-1 position of sn-glycerol 3-phosphate to form 1-acyl-sn-glycerol 3-phosphate (lysophosphatidic acid or LPA). Third, the enzyme 1-acyl-sn-glycerol-3-phosphate acyltransferase converts LPA into phosphatidic acid (PA or 1,2-diacyl-sn-glycerol 3-phosphate) by esterifying an acyl-group to the sn-2 position of the glycerol backbone. PA is then transferred to the inner mitochondrial membrane to continue cardiolipin synthesis. Fourth, magnesium-dependent phosphatidate cytidylyltransferase catalyzes the conversion of PA into CDP-diacylglycerol. Fifth, CDP-diacylglycerol--glycerol-3-phosphate 3-phosphatidyltransferase synthesizes phosphatidylglycerophosphate (PGP). Sixth, phosphatidylglycerophosphatase and protein-tyrosine phosphatase dephosphorylates PGP to form phosphatidylglycerol (PG). Last, cardiolipin synthase catalyzes the synthesis of cardiolipin by transferring a phosphatidyl group from a second CDP-diacylglycerol to PG. It requires a divalent metal cation cofactor.

References
PMID 16678169, PMID 21173190, PMID 22409430, PMID 16460752, PMID 24549054, PMID 7772607, PMID 14702039, PMID 17974005